AGORA2 Ruminococcus albus 7: Transport, extracellular (part 2 of 3)
Organism: Ruminococcus albus 7
440 reactions and 64 genes.

148. Gemcitabine (2,2-difluorodeoxycytidine) Purine nucleoside ABC transporter
   ATP [cytosol] + Gemcitabine [extracellular space] + Water [cytosol] -> ADP [cytosol] + Gemcitabine [cytosol] + proton [cytosol] + hydrogenphosphate [cytosol]

149. 2,2-Difluorodeoxyuridine export
   2,2-Difluorodeoxyuridine [cytosol] -> 2,2-Difluorodeoxyuridine [extracellular space]

150. Glucuronate transport in via proton symport Digoxin 16-Glucuronide
   Digoxin 16-Glucuronide [extracellular space] + proton [extracellular space] -> Digoxin 16-Glucuronide [cytosol] + proton [cytosol]

151. beta-glucuronidase reaction product export Digoxin
   Digoxin [cytosol] -> Digoxin [extracellular space]

152. Glucuronate transport in via proton symport Deleobuvir Glucuronide
   Deleobuvir Glucuronide [extracellular space] + proton [extracellular space] -> Deleobuvir Glucuronide [cytosol] + proton [cytosol]

153. beta-glucuronidase reaction product export Deleobuvir
   Deleobuvir [cytosol] -> Deleobuvir [extracellular space]

154. beta-glucuronidase reaction product export 5-O-Desmethyl Donepezil
   5-O-Desmethyl Donepezil [cytosol] -> 5-O-Desmethyl Donepezil [extracellular space]

155. beta-glucuronidase reaction product export 6-O-Desmethyldonepezil
   6-O-Desmethyldonepezil [cytosol] -> 6-O-Desmethyldonepezil [extracellular space]

156. Glucuronate transport in via proton symport Donepezil Metabolite M11
   Donepezil Metabolite M11 [extracellular space] + proton [extracellular space] -> Donepezil Metabolite M11 [cytosol] + proton [cytosol]

157. Glucuronate transport in via proton symport Donepezil Metabolite M12
   Donepezil Metabolite M12 [extracellular space] + proton [extracellular space] -> Donepezil Metabolite M12 [cytosol] + proton [cytosol]

158. Glucuronate transport in via proton symport Donepezil Metabolite M13
   Donepezil Metabolite M13 [extracellular space] + proton [extracellular space] -> Donepezil Metabolite M13 [cytosol] + proton [cytosol]

159. Glucuronate transport in via proton symport Donepezil Metabolite M14
   Donepezil Metabolite M14 [extracellular space] + proton [extracellular space] -> Donepezil Metabolite M14 [cytosol] + proton [cytosol]

160. beta-glucuronidase reaction product export Donepezil Metabolite M9
   Donepezil Metabolite M9 [cytosol] -> Donepezil Metabolite M9 [extracellular space]

161. Glucuronate transport in via proton symport Etravarine Dihydroxylated Glucuronide
   Etravarine Dihydroxylated Glucuronide [extracellular space] + proton [extracellular space] -> Etravarine Dihydroxylated Glucuronide [cytosol] + proton [cytosol]

162. beta-glucuronidase reaction product export Etravarine Dihydroxylated (M4  M5  M6)
   Etravarine Dihydroxylated (M4, M5, M6) [cytosol] -> Etravarine Dihydroxylated (M4, M5, M6) [extracellular space]

163. Glucuronate transport in via proton symport Dihydroxyvoriconazole Glucuronide
   Dihydroxyvoriconazole Glucuronide [extracellular space] + proton [extracellular space] -> Dihydroxyvoriconazole Glucuronide [cytosol] + proton [cytosol]

164. beta-glucuronidase reaction product export Dihydroxyvoriconazole
   Dihydroxyvoriconazole [cytosol] -> Dihydroxyvoriconazole [extracellular space]

165. Glucuronate transport in via proton symport Dextrorphan O-Glucuronide
   Dextrorphan O-Glucuronide [extracellular space] + proton [extracellular space] -> Dextrorphan O-Glucuronide [cytosol] + proton [cytosol]

166. beta-glucuronidase reaction product export Dextrorphan
   Dextrorphan [cytosol] -> Dextrorphan [extracellular space]

167. Glucuronate transport in via proton symport Efavirenz Glucuronide
   Efavirenz Glucuronide [extracellular space] + proton [extracellular space] -> Efavirenz Glucuronide [cytosol] + proton [cytosol]

168. beta-glucuronidase reaction product export Efavirenz
   Efavirenz [cytosol] -> Efavirenz [extracellular space]

169. Glucuronate transport in via proton symport Eltrombopag Glucuronide (M2)
   Eltrombopag Glucuronide (M2) [extracellular space] + proton [extracellular space] -> Eltrombopag Glucuronide (M2) [cytosol] + proton [cytosol]

170. Glucuronate transport in via proton symport Eltrombopag M3 (Glucuronide Conjugate)
   Eltrombopag M3 (Glucuronide Conjugate) [extracellular space] + proton [extracellular space] -> Eltrombopag M3 (Glucuronide Conjugate) [cytosol] + proton [cytosol]

171. Glucuronate transport in via proton symport Eltrombopag M4 (Glucuronide Conjugate)
   Eltrombopag M4 (Glucuronide Conjugate) [extracellular space] + proton [extracellular space] -> Eltrombopag M4 (Glucuronide Conjugate) [cytosol] + proton [cytosol]

172. beta-glucuronidase reaction product export Eltrombopag
   Eltrombopag [cytosol] -> Eltrombopag [extracellular space]

173. beta-glucuronidase reaction product export estradiol
   Estradiol c [cytosol] -> Estradiol c [extracellular space]

174. beta-glucuronidase reaction product export estriol
   Estriol c [cytosol] -> Estriol c [extracellular space]

175. beta-glucuronidase reaction product export estrone
   Estrone cytosol [cytosol] -> Estrone cytosol [extracellular space]

176. ethanesulfonate transport via ABC system
   ATP [cytosol] + ethanesulfonate [extracellular space] + Water [cytosol] -> ADP [cytosol] + ethanesulfonate [cytosol] + proton [cytosol] + hydrogenphosphate [cytosol]
   Genes: g.242552.CDS.3491 and unknown gene and (g.242552.CDS.3645 or g.242552.CDS.3377)

177. ethanol reversible transport via proton symport
   Ethanol [extracellular space] + proton [extracellular space] <-> Ethanol [cytosol] + proton [cytosol]

178. Glucuronate transport in via proton symport Ezetimibe Glucuronide
   Ezetimibe Glucuronide [extracellular space] + proton [extracellular space] -> Ezetimibe Glucuronide [cytosol] + proton [cytosol]

179. beta-glucuronidase reaction product export Ezetimibe
   Ezetimibe [cytosol] -> Ezetimibe [extracellular space]

180. iron (II) transport via ABC system
   ATP [cytosol] + Fe2+ [extracellular space] + Water [cytosol] -> ADP [cytosol] + Fe2+ [cytosol] + proton [cytosol] + hydrogenphosphate [cytosol]
   Genes: g.242552.CDS.2636 or g.242552.CDS.3238

181. iron (III) transport via ABC system, EC 3.6.3.30
   ATP [cytosol] + Fe3+ [extracellular space] + Water [cytosol] -> ADP [cytosol] + Fe3+ [cytosol] + proton [cytosol] + hydrogenphosphate [cytosol]

182. Folate Transport by ABCa11
   ATP [cytosol] + Folate [cytosol] + Water [cytosol] -> ADP [cytosol] + Folate [extracellular space] + proton [cytosol] + hydrogenphosphate [cytosol]
   Genes: 697329.1.1661_27.peg or 697329.1.1663_27.peg or 697329.1.1664_26.peg or 697329.1.2475_27.peg or 697329.1.2476_27.peg

183. formate transport via diffusion
   Formate [extracellular space] <-> Formate [cytosol]

184. D-fructose transport via PEP:Pyr PTS
   D-Fructose [extracellular space] + Phosphoenolpyruvate [cytosol] -> D-Fructose 1-phosphate [cytosol] + Pyruvate [cytosol]
   Genes: unknown gene and (g.242552.CDS.616 or g.242552.CDS.2397) and unknown gene and g.242552.CDS.2279 and unknown gene

185. fumarate irreversible transport via symport
   Fumarate [extracellular space] + proton [extracellular space] -> Fumarate [cytosol] + proton [cytosol]

186. Glucuronate transport in via proton symport fluvstatin-glucuronide
   fluvstatin-glucuronide [extracellular space] + proton [extracellular space] -> fluvstatin-glucuronide [cytosol] + proton [cytosol]

187. Glucuronate transport in via proton symport des-isopropyl-dihydro-fluvastatin-tetranor-glucuronide
   des-isopropyl-dihydro-fluvastatin-tetranor-glucuronide [extracellular space] + proton [extracellular space] -> des-isopropyl-dihydro-fluvastatin-tetranor-glucuronide [cytosol] + proton [cytosol]

188. beta-glucuronidase reaction product export des-isopropyl-dihydro-fluvastatin-tetranor
   des-isopropyl-dihydro-fluvastatin-tetranor [cytosol] -> des-isopropyl-dihydro-fluvastatin-tetranor [extracellular space]

189. beta-glucuronidase reaction product export fluvastatin
   fluvastatin [cytosol] -> fluvastatin [extracellular space]

190. Galactitol transport via PEP:Pyr PTS
   galactitol [extracellular space] + Phosphoenolpyruvate [cytosol] -> Galactitol 1-phosphate [cytosol] + Pyruvate [cytosol]
   Genes: g.242552.CDS.2279 and unknown gene and (g.242552.CDS.2397 or g.242552.CDS.616) and unknown genes

191. Galactose Transport (Uniport)
   D-Galactose [extracellular space] <-> D-Galactose [cytosol]

192. D-glucosamine transport via PEP:Pyr PTS
   D-Glucosamine [extracellular space] + Phosphoenolpyruvate [cytosol] -> D-Glucosamine 6-phosphate [cytosol] + Pyruvate [cytosol]
   Genes: (g.242552.CDS.2397 or g.242552.CDS.616) and g.242552.CDS.2279

193. Glycoaldehydye reversible transport
   glycolaldehyde [extracellular space] <-> glycolaldehyde [cytosol]

194. Glucuronate transport in via proton symport glucuronide-conjugate of 3-methoxy-acetaminophen
   glucuronide-conjugate of 3-methoxy-acetaminophen [extracellular space] + proton [extracellular space] -> glucuronide-conjugate of 3-methoxy-acetaminophen [cytosol] + proton [cytosol]

195. glucuronate transport in via proton symport
   D-glucuronate [extracellular space] + proton [extracellular space] <-> D-glucuronate [cytosol] + proton [cytosol]

196. D-glucose transport via ABC system, EC 3.6.3.17
   ATP [cytosol] + D-glucose [extracellular space] + Water [cytosol] -> ADP [cytosol] + D-glucose [cytosol] + proton [cytosol] + hydrogenphosphate [cytosol]
   Genes: g.242552.CDS.486 or g.242552.CDS.2372

197. D-glucose transport via PEP:Pyr PTS
   D-glucose [extracellular space] + Phosphoenolpyruvate [cytosol] -> D-Glucose 6-phosphate [cytosol] + Pyruvate [cytosol]
   Genes: unknown gene and (g.242552.CDS.616 or g.242552.CDS.2397) and unknown genes and g.242552.CDS.2279

198. L-glutamine reversible transport via proton symport
   L-glutamine [extracellular space] + proton [extracellular space] <-> L-glutamine [cytosol] + proton [cytosol]

199. Glucuronate transport in via proton symport Galantamine Glucuronide
   Galantamine Glucuronide [extracellular space] + proton [extracellular space] -> Galantamine Glucuronide [cytosol] + proton [cytosol]

200. beta-glucuronidase reaction product export Galantamine
   Galantamine [cytosol] -> Galantamine [extracellular space]

201. L-glutamate transport via proton symport, reversible
   L-glutamate [extracellular space] + proton [extracellular space] <-> L-glutamate [cytosol] + proton [cytosol]

202. Glycine betaine transport via ABC system
   ATP [cytosol] + glycine betaine [extracellular space] + Water [cytosol] -> ADP [cytosol] + glycine betaine [cytosol] + proton [cytosol] + hydrogenphosphate [cytosol]
   Genes: g.242552.CDS.3152

203. Glycine Reversible Transport via Proton Symport
   Glycine [extracellular space] + proton [extracellular space] <-> Glycine [cytosol] + proton [cytosol]

204. Glucuronate transport in via proton symport Gemfibrozil 1-O-Beta-Glucuronide
   Gemfibrozil 1-O-Beta-Glucuronide [extracellular space] + proton [extracellular space] -> Gemfibrozil 1-O-Beta-Glucuronide [cytosol] + proton [cytosol]

205. Glucuronate transport in via proton symport M3 Glucuronide
   M3 Glucuronide [extracellular space] + proton [extracellular space] -> M3 Glucuronide [cytosol] + proton [cytosol]

206. beta-glucuronidase reaction product export Gemfibrozil M3 (Benzoic Acid Metabolite)
   Gemfibrozil M3 (Benzoic Acid Metabolite) [cytosol] -> Gemfibrozil M3 (Benzoic Acid Metabolite) [extracellular space]

207. Glucuronate transport in via proton symport M2 Glucuronide
   M2 Glucuronide [extracellular space] + proton [extracellular space] -> M2 Glucuronide [cytosol] + proton [cytosol]

208. beta-glucuronidase reaction product export Gemfibrozil M2 (Benzyl Alcohol Metabolite)
   Gemfibrozil M2 (Benzyl Alcohol Metabolite) [cytosol] -> Gemfibrozil M2 (Benzyl Alcohol Metabolite) [extracellular space]

209. Glucuronate transport in via proton symport M1 Glucuronide
   M1 Glucuronide [extracellular space] + proton [extracellular space] -> M1 Glucuronide [cytosol] + proton [cytosol]

210. beta-glucuronidase reaction product export Gemfibrozil M1 (4-Ring Hydroxylated Metabolite)
   Gemfibrozil M1 (4-Ring Hydroxylated Metabolite) [cytosol] -> Gemfibrozil M1 (4-Ring Hydroxylated Metabolite) [extracellular space]

211. beta-glucuronidase reaction product export Gemfibrozil
   Gemfibrozil [cytosol] -> Gemfibrozil [extracellular space]

212. Glucuronate transport in via proton symport glucuronide-thiomethyl-acetaminophen conjugate
   glucuronide-thiomethyl-acetaminophen conjugate [extracellular space] + proton [extracellular space] -> glucuronide-thiomethyl-acetaminophen conjugate [cytosol] + proton [cytosol]

213. guanine transport in via proton symport
   Guanine [extracellular space] + proton [extracellular space] -> Guanine [cytosol] + proton [cytosol]

214. H2O Transport via Diffusion
   Water [extracellular space] <-> Water [cytosol]

215. h2s transport (diffusion)
   Hydrogen sulfide [extracellular space] <-> Hydrogen sulfide [cytosol]

216. hydrogen transport
   Hydrogen [cytosol] <-> Hydrogen [extracellular space]

217. hexanesulfonate transport via ABC system
   ATP [cytosol] + Water [cytosol] + hexanesulfonate [extracellular space] -> ADP [cytosol] + proton [cytosol] + hexanesulfonate [cytosol] + hydrogenphosphate [cytosol]
   Genes: g.242552.CDS.3491 and (g.242552.CDS.3377 or g.242552.CDS.3645) and unknown gene

218. Mercury (Hg+2) ABC transporter
   ATP [cytosol] + Water [cytosol] + Hg2+ [cytosol] -> ADP [cytosol] + proton [cytosol] + Hg2+ [extracellular space] + hydrogenphosphate [cytosol]
   Genes: g.242552.CDS.2635 or g.242552.CDS.1509 or g.242552.CDS.1949 or g.242552.CDS.409 or g.242552.CDS.1978

219. L-histidine transport via ABC system, EC 3.6.3.21
   ATP [cytosol] + Water [cytosol] + L-histidine [extracellular space] -> ADP [cytosol] + proton [cytosol] + L-histidine [cytosol] + hydrogenphosphate [cytosol]
   Genes: g.242552.CDS.159

220. Glucuronate transport in via proton symport Hesperetin 3 7-Diglucuronide
   proton [extracellular space] + Hesperetin 3,7-Diglucuronide [extracellular space] -> proton [cytosol] + Hesperetin 3,7-Diglucuronide [cytosol]

221. Glucuronate transport in via proton symport Hesperetin 3-O-Glucuronide 7-Sulfate
   proton [extracellular space] + Hesperetin 3-O-Glucuronide 7-Sulfate [extracellular space] -> proton [cytosol] + Hesperetin 3-O-Glucuronide 7-Sulfate [cytosol]

222. beta-glucuronidase reaction product export Hesperetin 3-O-Sulfate
   Hesperetin 3-O-Sulfate [cytosol] -> Hesperetin 3-O-Sulfate [extracellular space]

223. Glucuronate transport in via proton symport Hesperetin 7-O-Glucuronide 3-Sulfate
   proton [extracellular space] + Hesperetin 7-O-Glucuronide 3-Sulfate [extracellular space] -> proton [cytosol] + Hesperetin 7-O-Glucuronide 3-Sulfate [cytosol]

224. beta-glucuronidase reaction product export Hesperetin 7-O-Sulfate
   Hesperetin 7-O-Sulfate [cytosol] -> Hesperetin 7-O-Sulfate [extracellular space]

225. beta-glucuronidase reaction product export Hesperetin
   Hesperetin [cytosol] -> Hesperetin [extracellular space]

226. Hypoxanthine Transport
   Hypoxanthine [extracellular space] <-> Hypoxanthine [cytosol]
   Genes: g.242552.CDS.3241

227. Glucuronate transport in via proton symport ibuprofen acyl glucuronide
   proton [extracellular space] + ibuprofen acyl glucuronide [extracellular space] -> proton [cytosol] + ibuprofen acyl glucuronide [cytosol]

228. beta-glucuronidase reaction product export ibuprofen-S
   ibuprofen-S [cytosol] -> ibuprofen-S [extracellular space]

229. L-isoleucine reversible transport via proton symport
   proton [extracellular space] + L-isoleucine [extracellular space] <-> proton [cytosol] + L-isoleucine [cytosol]
   Genes: g.242552.CDS.217

230. Glucuronate transport in via proton symport Indomethacin Glucuronide
   proton [extracellular space] + Indomethacin Glucuronide [extracellular space] -> proton [cytosol] + Indomethacin Glucuronide [cytosol]

231. beta-glucuronidase reaction product export Indomethacin
   Indomethacin [cytosol] -> Indomethacin [extracellular space]

232. Glucuronate transport in via proton symport Indanyl Glucuronide M1
   proton [extracellular space] + Indanyl Glucuronide M1 [extracellular space] -> proton [cytosol] + Indanyl Glucuronide M1 [cytosol]

233. beta-glucuronidase reaction product export Indinavir
   Indinavir [cytosol] -> Indinavir [extracellular space]

234. isethionate transport via ABC system
   ATP [cytosol] + Water [cytosol] + Isethionic acid [extracellular space] -> ADP [cytosol] + proton [cytosol] + Isethionic acid [cytosol] + hydrogenphosphate [cytosol]
   Genes: g.242552.CDS.3491 and (g.242552.CDS.3645 or g.242552.CDS.3377) and unknown gene

235. Glucuronate transport in via proton symport Isosorbide 5-Mononitrate 2-Beta-D-Glucuronide
   proton [extracellular space] + Isosorbide 5-Mononitrate 2-Beta-D-Glucuronide [extracellular space] -> proton [cytosol] + Isosorbide 5-Mononitrate 2-Beta-D-Glucuronide [cytosol]

236. beta-glucuronidase reaction product export Isosorbide 5-Mononitrate
   Isosorbide 5-Mononitrate [cytosol] -> Isosorbide 5-Mononitrate [extracellular space]

237. Glucuronate transport in via proton symport Ketoprofen Glucuronide
   proton [extracellular space] + Ketoprofen Glucuronide [extracellular space] -> proton [cytosol] + Ketoprofen Glucuronide [cytosol]

238. beta-glucuronidase reaction product export Ketoprofen (2-(3-Benzoylphenyl)Propionic Acid)
   Ketoprofen (2-(3-Benzoylphenyl)Propionic Acid) [cytosol] -> Ketoprofen (2-(3-Benzoylphenyl)Propionic Acid) [extracellular space]

239. Lactulose transport via proton symport
   proton [extracellular space] + Lactulose [extracellular space] <-> proton [cytosol] + Lactulose [cytosol]

240. lactose transport via ABC system (import)
   ATP [cytosol] + Water [cytosol] + Lactose [extracellular space] -> ADP [cytosol] + proton [cytosol] + Lactose [cytosol] + hydrogenphosphate [cytosol]
   Genes: unknown genes and g.242552.CDS.579

241. L-cysteate transport via ABC system
   L-cysteate(1-) [extracellular space] + ATP [cytosol] + Water [cytosol] -> L-cysteate(1-) [cytosol] + ADP [cytosol] + proton [cytosol] + hydrogenphosphate [cytosol]
   Genes: g.242552.CDS.3491 and (g.242552.CDS.3377 or g.242552.CDS.3645) and unknown gene

242. L-leucine reversible transport via proton symport
   proton [extracellular space] + L-leucine [extracellular space] <-> proton [cytosol] + L-leucine [cytosol]
   Genes: g.242552.CDS.217

243. Linoleic Acid (N-C18:2) Transport in via Diffusion
   linoleate [extracellular space] <-> linoleate [cytosol]

244. Fatty Acid Transport via Diffusion
   alpha-linolenate [extracellular space] <-> alpha-linolenate [cytosol]

245. beta-glucuronidase reaction product export Losartan-E3174/ losartan-M6
   Losartan-E3174/ losartan-M6 [cytosol] -> Losartan-E3174/ losartan-M6 [extracellular space]

246. Glucuronate transport in via proton symport Losartan-N1-glucuronide
   proton [extracellular space] + Losartan-N1-glucuronide [extracellular space] -> proton [cytosol] + Losartan-N1-glucuronide [cytosol]

247. Glucuronate transport in via proton symport Losartan-M4 (glucuronide derivative)
   proton [extracellular space] + Losartan-M4 (glucuronide derivative) [extracellular space] -> proton [cytosol] + Losartan-M4 (glucuronide derivative) [cytosol]

248. Glucuronate transport in via proton symport Losartan-N2-glucuronide / Losartan-M7
   proton [extracellular space] + Losartan-N2-glucuronide / Losartan-M7 [extracellular space] -> proton [cytosol] + Losartan-N2-glucuronide / Losartan-M7 [cytosol]

249. beta-glucuronidase reaction product export Losartan
   Losartan [cytosol] -> Losartan [extracellular space]

250. L-Lactate Reversible Transport via Proton Symport
   proton [extracellular space] + L-lactate [extracellular space] <-> proton [cytosol] + L-lactate [cytosol]

251. maltohexaose transport via ABC system
   ATP [cytosol] + Water [cytosol] + Maltohexaose [extracellular space] -> ADP [cytosol] + proton [cytosol] + Maltohexaose [cytosol] + hydrogenphosphate [cytosol]
   Genes: g.242552.CDS.312

252. Maltotriose transport via ABC system, EC 3.6.3
   ATP [cytosol] + Water [cytosol] + maltotriose [extracellular space] -> ADP [cytosol] + proton [cytosol] + maltotriose [cytosol] + hydrogenphosphate [cytosol]
   Genes: unknown gene and g.242552.CDS.312 and unknown genes

253. maltose transport via ABC system, EC 3.6.3.19
   ATP [cytosol] + Water [cytosol] + Maltose [extracellular space] -> ADP [cytosol] + proton [cytosol] + Maltose [cytosol] + hydrogenphosphate [cytosol]
   Genes: g.242552.CDS.312 or (g.242552.CDS.486 or g.242552.CDS.2372) or (unknown gene and g.242552.CDS.579 and unknown gene)

254. maltose transport via PEP:Pyr PTS
   Maltose [extracellular space] + Phosphoenolpyruvate [cytosol] -> Maltose 6-phosphate [cytosol] + Pyruvate [cytosol]
   Genes: g.242552.CDS.2279 and (g.242552.CDS.616 or g.242552.CDS.2397) and unknown genes

255. mannose transport via ABC transporter
   ATP [cytosol] + Water [cytosol] + D-Mannose [extracellular space] -> ADP [cytosol] + proton [cytosol] + D-Mannose [cytosol] + hydrogenphosphate [cytosol]

256. D-mannose transport via PEP:Pyr PTS
   D-Mannose [extracellular space] + Phosphoenolpyruvate [cytosol] -> D-Mannose 6-phosphate [cytosol] + Pyruvate [cytosol]
   Genes: g.242552.CDS.2279 and unknown gene and (g.242552.CDS.2397 or g.242552.CDS.616) and unknown genes

257. Glucuronate transport in via proton symport Midazolam-glucuronide
   proton [extracellular space] + Midazolam-Glucuronide [extracellular space] -> proton [cytosol] + Midazolam-Glucuronide [cytosol]

258. Glucuronate transport in via proton symport Midazolam Glucuronide
   proton [extracellular space] + Midazolam Glucuronide [extracellular space] -> proton [cytosol] + Midazolam Glucuronide [cytosol]

259. beta-glucuronidase reaction product export Midazolam
   Midazolam [cytosol] -> Midazolam [extracellular space]

260. D-methionine transport via ABC system
   ATP [cytosol] + Water [cytosol] + D-Methionine [extracellular space] -> ADP [cytosol] + proton [cytosol] + D-Methionine [cytosol] + hydrogenphosphate [cytosol]
   Genes: g.242552.CDS.318 and unknown gene and g.242552.CDS.671

261. L-methionine S-oxide transport via ABC system
   ATP [cytosol] + Water [cytosol] + L-Methionine Sulfoxide [extracellular space] -> ADP [cytosol] + proton [cytosol] + L-Methionine Sulfoxide [cytosol] + hydrogenphosphate [cytosol]
   Genes: unknown gene and g.242552.CDS.671 and g.242552.CDS.318

262. L-methionine R-oxide transport via ABC system
   ATP [cytosol] + Water [cytosol] + L-methionine-R-sulfoxide [extracellular space] -> ADP [cytosol] + proton [cytosol] + L-methionine-R-sulfoxide [cytosol] + hydrogenphosphate [cytosol]
   Genes: g.242552.CDS.671 and unknown gene and g.242552.CDS.318

263. L-methionine transport via ABC system
   ATP [cytosol] + Water [cytosol] + L-methionine [extracellular space] -> ADP [cytosol] + proton [cytosol] + L-methionine [cytosol] + hydrogenphosphate [cytosol]
   Genes: 697329.1.158_23.peg or 697329.1.2624_23.peg or 697329.1.2625_24.peg or 697329.1.2626_25.peg or 697329.1.2791_23.peg

264. Glucuronate transport in via proton symport Misonidazole Glucuronide
   proton [extracellular space] + Misonidazole Glucuronide [extracellular space] -> proton [cytosol] + Misonidazole Glucuronide [cytosol]

265. beta-glucuronidase reaction product export Misonidazole
   Misonidazole [cytosol] -> Misonidazole [extracellular space]

266. Menaquinone secretion (menaquinone 7)
   Menaquinone 7 [extracellular space] -> Menaquinone 7 [cytosol]

267. mannitol transport via PEP:Pyr PTS
   D-Mannitol [extracellular space] + Phosphoenolpyruvate [cytosol] -> D-Mannitol 1-phosphate [cytosol] + Pyruvate [cytosol]
   Genes: unknown genes and g.242552.CDS.2279 and (g.242552.CDS.616 or g.242552.CDS.2397)

268. manganese transport in via proton symport
   proton [extracellular space] + Mn2+ [extracellular space] -> proton [cytosol] + Mn2+ [cytosol]

269. MOPS transport via ABC system
   ATP [cytosol] + Water [cytosol] + 3-(n-Morpholino)Propanesulfonic Acid [extracellular space] -> ADP [cytosol] + proton [cytosol] + 3-(n-Morpholino)Propanesulfonic Acid [cytosol] + hydrogenphosphate [cytosol]
   Genes: g.242552.CDS.3491 and (g.242552.CDS.3377 or g.242552.CDS.3645) and unknown gene

270. Glucuronate transport in via proton symport Morphine 3-Glucuronide
   proton [extracellular space] + Morphine 3-Glucuronide [extracellular space] -> proton [cytosol] + Morphine 3-Glucuronide [cytosol]

271. Glucuronate transport in via proton symport Morphine 6-Glucuronide
   proton [extracellular space] + Morphine 6-Glucuronide [extracellular space] -> proton [cytosol] + Morphine 6-Glucuronide [cytosol]

272. beta-glucuronidase reaction product export Morphine
   Morphine [cytosol] -> Morphine [extracellular space]

273. methanesulfonate transport via ABC system (periplasm)
   ATP [cytosol] + Water [cytosol] + methanesulfonate [extracellular space] -> ADP [cytosol] + proton [cytosol] + methanesulfonate [cytosol] + hydrogenphosphate [cytosol]
   Genes: (g.242552.CDS.3377 or g.242552.CDS.3645) and unknown gene and g.242552.CDS.3491

274. Glucuronate transport in via proton symport Metronidazole Beta-D-Glucuronide
   proton [extracellular space] + Metronidazole Beta-D-Glucuronide [extracellular space] -> proton [cytosol] + Metronidazole Beta-D-Glucuronide [cytosol]

275. beta-glucuronidase reaction product export Metronidazole
   Metronidazole [cytosol] -> Metronidazole [extracellular space]

276. Sodium Proton Antiporter (H:Na Is 1:1)
   proton [extracellular space] + Sodium [cytosol] <-> proton [cytosol] + Sodium [extracellular space]
   Genes: g.242552.CDS.39 or (unknown gene and g.242552.CDS.39)

277. Transport of Ammonium ion, EC 3.2.1.18
   Ammonium [extracellular space] <-> Ammonium [cytosol]

278. NMN permease
   NMN [extracellular space] -> NMN [cytosol]
   Genes: 697329.1.2865_8.peg

279. Glucuronate transport in via proton symport Nisoldipine (M5) Glucuronide
   proton [extracellular space] + Nisoldipine (M5) Glucuronide [extracellular space] -> proton [cytosol] + Nisoldipine (M5) Glucuronide [cytosol]

280. beta-glucuronidase reaction product export Nisoldipine (M5)
   Nisoldipine (M5) [cytosol] -> Nisoldipine (M5) [extracellular space]

281. Glucuronate transport in via proton symport Norverapamil Glucuronide
   proton [extracellular space] + Norverapamil Glucuronide [extracellular space] -> proton [cytosol] + Norverapamil Glucuronide [cytosol]

282. beta-glucuronidase reaction product export Norverapamil
   Norverapamil [cytosol] -> Norverapamil [extracellular space]

283. Glucuronate transport in via proton symport N-Hydroxylated Phenacetin Glucuronide
   N-Hydroxylated Phenacetin Glucuronide [extracellular space] + proton [extracellular space] -> N-Hydroxylated Phenacetin Glucuronide [cytosol] + proton [cytosol]

284. beta-glucuronidase reaction product export N-Hydroxylated Phenacetin
   N-Hydroxylated Phenacetin [cytosol] -> N-Hydroxylated Phenacetin [extracellular space]

285. O2 Transport (Diffusion)
   O2 [extracellular space] <-> O2 [cytosol]

286. Fatty Acid Transport via Diffusion
   octadecanoate (n-C18:0) [extracellular space] <-> octadecanoate (n-C18:0) [cytosol]

287. Glucuronate transport in via proton symport O-Desmethylepigalantamine Glucuronide
   proton [extracellular space] + O-Desmethylepigalantamine Glucuronide [extracellular space] -> proton [cytosol] + O-Desmethylepigalantamine Glucuronide [cytosol]

288. beta-glucuronidase reaction product export O-Desmethylepigalantamine
   O-Desmethylepigalantamine [cytosol] -> O-Desmethylepigalantamine [extracellular space]

289. Glucuronate transport in via proton symport O-Desmethylgalantamine Glucuronide
   proton [extracellular space] + O-Desmethylgalantamine Glucuronide [extracellular space] -> proton [cytosol] + O-Desmethylgalantamine Glucuronide [cytosol]

290. beta-glucuronidase reaction product export O-Desmethylgalantamine
   O-Desmethylgalantamine [cytosol] -> O-Desmethylgalantamine [extracellular space]

291. Glucuronate transport in via proton symport Etravarine Monohydroxylated Glucuronide (M7)
   proton [extracellular space] + Etravarine Monohydroxylated Glucuronide (M7) [extracellular space] -> proton [cytosol] + Etravarine Monohydroxylated Glucuronide (M7) [cytosol]

292. beta-glucuronidase reaction product export Etravarine Monohydroxylated (M1  M2  M3)
   Etravarine Monohydroxylated (M1, M2, M3) [cytosol] -> Etravarine Monohydroxylated (M1, M2, M3) [extracellular space]

293. Glucuronate transport in via proton symport Phenobarbital O-Glucuronide
   proton [extracellular space] + Phenobarbital O-Glucuronide [extracellular space] -> proton [cytosol] + Phenobarbital O-Glucuronide [cytosol]

294. beta-glucuronidase reaction product export P-Hydroxyphenobarbital
   P-Hydroxyphenobarbital [cytosol] -> P-Hydroxyphenobarbital [extracellular space]